Metabolic pathways - Apaloderma vittatum (bar-tailed trogon) (part 9 of 11)
KEGG pathway avit01100
Organism: Apaloderma vittatum (bar-tailed trogon) (Eukaryotes > Animals > Birds > other Telluraves)
The steps and any description are KEGG's general ones. This genome's genes are matched to them by orthology.
Only part of this genome's gene assignments is listed here.

Further reactions:
  N-Acylsphingosine <=> Ceramide 1-phosphate. ATP + N-Acylsphingosine <=> ADP + Ceramide 1-phosphate (R01495, EC 2.7.1.138). Catalysed by ceramide kinase: 104270425.
  N-Acylsphingosine <=> Sphingosine. Acyl-CoA + Sphingosine <=> CoA + N-Acylsphingosine (R01496, EC 2.3.1.291, 2.3.1.297, 2.3.1.298, 2.3.1.299). Catalysed by sphingoid base N-stearoyltransferase: CERS1; sphingoid base N-palmitoyltransferase: CERS5, CERS6; very-long-chain ceramide synthase: 104278632, 104278881; very-long-chain ceramide synthase / ultra-long-chain ceramide synthase: CERS3.
  Sphingosine <=> Psychosine. UDP-alpha-D-galactose + Sphingosine <=> UDP + Psychosine (R01928, EC 2.4.1.47). Catalysed by ceramide galactosyltransferase: 104273583, 104276343, 104281458.
  Sphingosine <=> Sphingosine 1-phosphate. Sphingosine 1-phosphate + H2O <=> Sphingosine + Orthophosphate (R06521, EC 3.1.3.4). Catalysed by phospholipid phosphatase: PLPP3, 104274217, 104276948; sphingosine-1-phosphate phosphatase 1: SGPP1; sphingosine-1-phosphate phosphotase 2: SGPP2.
  Sphingosine <=> Psychosine. Psychosine + H2O <=> D-Galactose + Sphingosine (R13179, EC 3.2.1.46). Catalysed by galactosylceramidase: GALC (104277260).
  N-Acylsphingosine <=> Glucosylceramide. Glucosylceramide + H2O <=> D-Glucose + N-Acylsphingosine (R01498, EC 3.2.1.45). Catalysed by non-lysosomal glucosylceramidase: GBA2 (104276016).
  N-Acylsphingosine <=> Sphingomyelin. Sphingomyelin + H2O <=> N-Acylsphingosine + Choline phosphate (R02541, EC 3.1.4.12). Catalysed by sphingomyelin phosphodiesterase 3: SMPD3 (104268560); sphingomyelin phosphodiesterase 4: SMPD4 (104280979); ectonucleotide pyrophosphatase/phosphodiesterase family member 7: ENPP7 (104277930).
  N-Acylsphingosine <=> Galactosylceramide. Galactosylceramide + H2O <=> D-Galactose + N-Acylsphingosine (R03617, EC 3.2.1.46). Catalysed by galactosylceramidase: GALC.
  Galactosylceramide <=> GM4. Galactosylceramide + N-Acetylneuraminate <=> GM4 + H2O (R04018, EC 3.2.1.18). Catalysed by sialidase-2/3/4: NEU4 (104279430), NEU2 (104279905).
  N-Acylsphingosine <=> Ceramide 1-phosphate. Ceramide 1-phosphate + H2O <=> N-Acylsphingosine + Orthophosphate (R06522, EC 3.1.3.4). Catalysed by phospholipid phosphatase: PLPP3, 104274217, 104276948; sphingosine-1-phosphate phosphatase 1: SGPP1; sphingosine-1-phosphate phosphotase 2: SGPP2.
  N-Acylsphingosine <=> Sphingomyelin. N-Acylsphingosine + Phosphatidylcholine <=> Sphingomyelin + 1,2-Diacyl-sn-glycerol (R08969, EC 2.7.8.27). Catalysed by sphingomyelin synthase / ceramide phosphoethanolamine synthase / phosphatidylethanolamine phospholipase C: SGMS2 (104268999), 104281340.
  S-(Hydroxymethyl)glutathione <=> S-Formylglutathione. S-(Hydroxymethyl)glutathione + NAD+ <=> S-Formylglutathione + NADH + H+ (R06983, EC 1.1.1.284). Catalysed by S-(hydroxymethyl)glutathione dehydrogenase / alcohol dehydrogenase: 104273921.
  S-Formylglutathione <=> Formate. S-Formylglutathione + H2O <=> Formate + Glutathione (R00527, EC 3.1.2.12). Catalysed by S-formylglutathione hydrolase: ESD (104273715).
  (GalNAc)2 (GlcA)1 (S)2 <=> DWA-2. G12336 + H2O <=> DWA-2 + N-Acetylgalactosamine 4-sulfate (R07825, EC 3.2.1.35). Catalysed by hyaluronoglucosaminidase: 104269839, SPAM1, HYAL4, 104280990, 104281245.
  Molybdoenzyme molybdenum cofactor <=> Thio-molybdenum cofactor. Molybdoenzyme molybdenum cofactor + L-Cysteine + Reduced acceptor + H+ <=> Thio-molybdenum cofactor + L-Alanine + H2O + Acceptor (R11583, EC 2.8.1.9). Catalysed by molybdenum cofactor sulfurtransferase: MOCOS (104270961).
  Dopamine <=> 3,4-Dihydroxyphenylacetaldehyde. Dopamine + H2O + Oxygen <=> 3,4-Dihydroxyphenylacetaldehyde + Ammonia + Hydrogen peroxide (R04300, EC 1.4.3.21, 1.4.3.4). Catalysed by monoamine oxidase: 104270455; primary-amine oxidase: 104277039.
  Dopamine <=> 3-Methoxytyramine. S-Adenosyl-L-methionine + Dopamine <=> S-Adenosyl-L-homocysteine + 3-Methoxytyramine (R04301, EC 2.1.1.6). Catalysed by catechol O-methyltransferase: COMT (104270136).
  3-Methoxytyramine <=> 3-Methoxy-4-hydroxyphenylacetaldehyde. 3-Methoxytyramine + H2O + Oxygen <=> 3-Methoxy-4-hydroxyphenylacetaldehyde + Hydrogen peroxide + Ammonia (R04890, EC 1.4.3.4). Catalysed by monoamine oxidase: 104270455.
  3-Methoxy-4-hydroxyphenylacetaldehyde <=> Homovanillate. 3-Methoxy-4-hydroxyphenylacetaldehyde + NAD+ + H2O <=> Homovanillate + NADH + H+ (R04888, EC 1.2.1.5). Catalysed by aldehyde dehydrogenase (NAD(P)+): 104272340.
  Homovanillate <=> 3,4-Dihydroxyphenylacetate. S-Adenosyl-L-methionine + 3,4-Dihydroxyphenylacetate <=> S-Adenosyl-L-homocysteine + Homovanillate (R03304, EC 2.1.1.6). Catalysed by catechol O-methyltransferase: COMT.
  3-Methoxy-4-hydroxyphenylacetaldehyde <=> Homovanillate. 3-Methoxy-4-hydroxyphenylacetaldehyde + NADP+ + H2O <=> Homovanillate + NADPH + H+ (R04889, EC 1.2.1.5). Catalysed by aldehyde dehydrogenase (NAD(P)+): 104272340.
  gamma-L-Glutamyl-L-cysteine <=> 5-Oxoproline + L-Cysteine (R02743, EC 4.3.2.9). Catalysed by gamma-glutamylcyclotransferase: GGCT (104268292).
  Propanoate <=> Propanoyl-CoA. ATP + Propanoate + CoA <=> AMP + Diphosphate + Propanoyl-CoA (R00925, EC 6.2.1.1). Catalysed by acetyl-CoA synthetase: ACSS1, 104275331, ACSS2.
  D-Tagatose 6-phosphate <=> D-Tagatose 1,6-bisphosphate. D-Tagatose 6-phosphate + ATP <=> D-Tagatose 1,6-bisphosphate + ADP (R03236, EC 2.7.1.11). Catalysed by 6-phosphofructokinase 1: PFKP, PFKL.
  D-Tagatose 6-phosphate <=> D-Tagatose 1,6-bisphosphate. CTP + D-Tagatose 6-phosphate <=> CDP + D-Tagatose 1,6-bisphosphate (R03237, EC 2.7.1.11). Catalysed by 6-phosphofructokinase 1: PFKP, PFKL.
  D-Tagatose 6-phosphate <=> D-Tagatose 1,6-bisphosphate. UTP + D-Tagatose 6-phosphate <=> UDP + D-Tagatose 1,6-bisphosphate (R03238, EC 2.7.1.11). Catalysed by 6-phosphofructokinase 1: PFKP, PFKL.
  D-Tagatose 6-phosphate <=> D-Tagatose 1,6-bisphosphate. ITP + D-Tagatose 6-phosphate <=> IDP + D-Tagatose 1,6-bisphosphate (R03239, EC 2.7.1.11). Catalysed by 6-phosphofructokinase 1: PFKP, PFKL.
  D-myo-Inositol 1,4,5-trisphosphate <=> 1D-myo-Inositol 1,4-bisphosphate. D-myo-Inositol 1,4,5-trisphosphate + H2O <=> 1D-myo-Inositol 1,4-bisphosphate + Orthophosphate (R03394, EC 3.1.3.56). Catalysed by inositol polyphosphate 5-phosphatase INPP5J/K: INPP5K.
  myo-Inositol 4-phosphate <=> myo-Inositol. myo-Inositol 4-phosphate + H2O <=> myo-Inositol + Orthophosphate (R01186, EC 3.1.3.25). Catalysed by myo-inositol-1(or 4)-monophosphatase: IMPA2, IMPA1.
  1D-myo-Inositol 1,3,4,5-tetrakisphosphate <=> 1D-myo-Inositol 1,3,4-trisphosphate. ATP + 1D-myo-Inositol 1,3,4-trisphosphate <=> ADP + 1D-myo-Inositol 1,3,4,5-tetrakisphosphate (R03428, EC 2.7.1.159). Catalysed by inositol-1,3,4-trisphosphate 5/6-kinase / inositol-tetrakisphosphate 1-kinase: ITPK1.
  D-myo-Inositol 1,4,5-trisphosphate <=> 1D-myo-Inositol 1,4,5,6-tetrakisphosphate. ATP + D-myo-Inositol 1,4,5-trisphosphate <=> ADP + 1D-myo-Inositol 1,4,5,6-tetrakisphosphate (R05800, EC 2.7.1.151). Catalysed by inositol-polyphosphate multikinase: IPMK.
  1D-myo-Inositol 1,4,5,6-tetrakisphosphate <=> 1D-myo-Inositol 1,3,4,5,6-pentakisphosphate. ATP + 1D-myo-Inositol 1,4,5,6-tetrakisphosphate <=> ADP + 1D-myo-Inositol 1,3,4,5,6-pentakisphosphate (R05801, EC 2.7.1.151). Catalysed by inositol-polyphosphate multikinase: IPMK.
  4-Aminobutyraldehyde <=> 4-Aminobutanoate. 4-Aminobutyraldehyde + NADP+ + H2O <=> 4-Aminobutanoate + NADPH + H+ (R01986, EC 1.2.1.3). Catalysed by aldehyde dehydrogenase (NAD+): ALDH2, ALDH3A2; aldehyde dehydrogenase family 9 member A1: ALDH9A1; aldehyde dehydrogenase family 7 member A1: ALDH7A1.
  4-Aminobutyraldehyde <=> 4-Aminobutanoate. 4-Aminobutyraldehyde + NAD+ + H2O <=> 4-Aminobutanoate + NADH + H+ (R02549, EC 1.2.1.3). Catalysed by aldehyde dehydrogenase (NAD+): ALDH2, ALDH3A2; aldehyde dehydrogenase family 9 member A1: ALDH9A1; aldehyde dehydrogenase family 7 member A1: ALDH7A1.
  N-Methylputrescine <=> 1-Methylpyrrolinium. N-Methylputrescine + Oxygen + H+ <=> 1-Methylpyrrolinium + Hydrogen peroxide + Ammonia (R04027, EC 1.4.3.21). Catalysed by primary-amine oxidase: 104277039.
  Putrescine <=> N-Acetylputrescine. Acetyl-CoA + Putrescine <=> CoA + N-Acetylputrescine (R01154, EC 2.3.1.57). Catalysed by diamine N-acetyltransferase: SAT1 (104268694).
  Spermidine <=> Spermine. S-Adenosylmethioninamine + Spermidine <=> 5'-Methylthioadenosine + Spermine (R02869, EC 2.5.1.22). Catalysed by spermine synthase: SMS (104279728).
  L-Noradrenaline <=> 3,4-Dihydroxymandelaldehyde. L-Noradrenaline + H2O + Oxygen <=> 3,4-Dihydroxymandelaldehyde + Ammonia + Hydrogen peroxide (R02532, EC 1.4.3.4). Catalysed by monoamine oxidase: 104270455.
  3,4-Dihydroxymandelaldehyde <=> L-Adrenaline. L-Adrenaline + H2O + Oxygen <=> 3,4-Dihydroxymandelaldehyde + Methylamine + Hydrogen peroxide (R02919, EC 1.4.3.4). Catalysed by monoamine oxidase: 104270455.
  L-Adrenaline <=> L-Metanephrine. S-Adenosyl-L-methionine + L-Adrenaline <=> S-Adenosyl-L-homocysteine + L-Metanephrine (R02920, EC 2.1.1.6). Catalysed by catechol O-methyltransferase: COMT.
  L-Metanephrine <=> 3-Methoxy-4-hydroxyphenylglycolaldehyde. L-Metanephrine + H2O + Oxygen <=> 3-Methoxy-4-hydroxyphenylglycolaldehyde + Hydrogen peroxide + Methylamine (R04894, EC 1.4.3.4). Catalysed by monoamine oxidase: 104270455.
  3-Methoxy-4-hydroxyphenylglycolaldehyde <=> 3-Methoxy-4-hydroxymandelate. 3-Methoxy-4-hydroxyphenylglycolaldehyde + NAD+ + H2O <=> 3-Methoxy-4-hydroxymandelate + NADH + H+ (R04891, EC 1.2.1.5). Catalysed by aldehyde dehydrogenase (NAD(P)+): 104272340.
  3-Methoxy-4-hydroxyphenylglycolaldehyde <=> 3-Methoxy-4-hydroxymandelate. 3-Methoxy-4-hydroxyphenylglycolaldehyde + NADP+ + H2O <=> 3-Methoxy-4-hydroxymandelate + NADPH + H+ (R04892, EC 1.2.1.5). Catalysed by aldehyde dehydrogenase (NAD(P)+): 104272340.
  3,4-Dihydroxymandelaldehyde <=> 3,4-Dihydroxyphenylethyleneglycol. 3,4-Dihydroxyphenylethyleneglycol + NAD+ <=> 3,4-Dihydroxymandelaldehyde + NADH + H+ (R04880, EC 1.1.1.1). Catalysed by S-(hydroxymethyl)glutathione dehydrogenase / alcohol dehydrogenase: 104273921; alcohol dehydrogenase 1/7: 104268248, 104268786, 104271483.
  3,4-Dihydroxyphenylethyleneglycol <=> 3-Methoxy-4-hydroxyphenylethyleneglycol. S-Adenosyl-L-methionine + 3,4-Dihydroxyphenylethyleneglycol <=> S-Adenosyl-L-homocysteine + 3-Methoxy-4-hydroxyphenylethyleneglycol (R04881, EC 2.1.1.6). Catalysed by catechol O-methyltransferase: COMT.
  3,4-Dihydroxymandelaldehyde <=> 3,4-Dihydroxymandelate. 3,4-Dihydroxymandelaldehyde + NAD+ + H2O <=> 3,4-Dihydroxymandelate + NADH + H+ (R04882, EC 1.2.1.5). Catalysed by aldehyde dehydrogenase (NAD(P)+): 104272340.
  3,4-Dihydroxymandelate <=> 3-Methoxy-4-hydroxymandelate. S-Adenosyl-L-methionine + 3,4-Dihydroxymandelate <=> S-Adenosyl-L-homocysteine + 3-Methoxy-4-hydroxymandelate (R04887, EC 2.1.1.6). Catalysed by catechol O-methyltransferase: COMT.
  3,4-Dihydroxymandelaldehyde <=> 3,4-Dihydroxymandelate. 3,4-Dihydroxymandelaldehyde + NADP+ + H2O <=> 3,4-Dihydroxymandelate + NADPH + H+ (R04883, EC 1.2.1.5). Catalysed by aldehyde dehydrogenase (NAD(P)+): 104272340.
  L-Noradrenaline <=> L-Normetanephrine. S-Adenosyl-L-methionine + L-Noradrenaline <=> S-Adenosyl-L-homocysteine + L-Normetanephrine (R02534, EC 2.1.1.6). Catalysed by catechol O-methyltransferase: COMT.
  L-Normetanephrine <=> 3-Methoxy-4-hydroxyphenylglycolaldehyde. L-Normetanephrine + H2O + Oxygen <=> 3-Methoxy-4-hydroxyphenylglycolaldehyde + Ammonia + Hydrogen peroxide (R04893, EC 1.4.3.4). Catalysed by monoamine oxidase: 104270455.
  L-Glutamate 5-semialdehyde <=> L-Glutamate. L-Glutamate 5-semialdehyde + NAD+ + H2O <=> L-Glutamate + NADH + H+ (R00245, EC 1.2.1.88). Catalysed by 1-pyrroline-5-carboxylate dehydrogenase: ALDH4A1.
  3'-Phosphoadenylyl sulfate <=> Adenylyl sulfate. 3'-Phosphoadenylyl sulfate + H2O <=> Adenylyl sulfate + Orthophosphate (R00508, EC 3.1.3.7). Catalysed by 3'(2'), 5'-bisphosphate nucleotidase: BPNT1 (104279278); Golgi-resident PAP phosphatase: BPNT2 (104268851).
  D-Galactose <=> Galactitol. D-Galactose + NADH + H+ <=> Galactitol + NAD+ (R01093, EC 1.1.1.21). Catalysed by aldehyde reductase: 104267593, AKR1B10, 104267956, 104277189.
  D-Galactose <=> Galactitol. D-Galactose + NADPH + H+ <=> Galactitol + NADP+ (R01095, EC 1.1.1.21). Catalysed by aldehyde reductase: 104267593, AKR1B10, 104267956, 104277189.
  UDP-alpha-D-galactose <=> Lactose. UDP-alpha-D-galactose + D-Glucose <=> UDP + Lactose (R00503, EC 2.4.1.22). Catalysed by beta-1,4-galactosyltransferase 1: 104277655; beta-1,4-galactosyltransferase 2: 104279104.
  Lactose <=> alpha-D-Glucose + D-Galactose. Lactose + H2O <=> alpha-D-Glucose + D-Galactose (R01678, EC 3.2.1.108, 3.2.1.23). Catalysed by lactase-phlorizin hydrolase: LCT (104277503); beta-galactosidase: GLB1.
  Raffinose <=> Sucrose. Raffinose + H2O <=> D-Galactose + Sucrose (R01103, EC 3.2.1.22). Catalysed by alpha-galactosidase: GLA (104279602).
  Melibiose <=> D-Glucose. Melibiose + H2O <=> D-Galactose + D-Glucose (R01101, EC 3.2.1.22). Catalysed by alpha-galactosidase: GLA.
  D-Gal alpha 1->6D-Gal alpha 1->6D-Glucose <=> D-Galactose. D-Gal alpha 1->6D-Gal alpha 1->6D-Glucose + H2O <=> D-Galactose + Melibiose (R05549, EC 3.2.1.22). Catalysed by alpha-galactosidase: GLA.
  Raffinose <=> Stachyose. Stachyose + H2O <=> Raffinose + D-Galactose (R03634, EC 3.2.1.22). Catalysed by alpha-galactosidase: GLA.
  1-Alkyl-2-acylglycerol <=> 1-Alkyl-2-acylglycerophosphoethanolamine. CDP-ethanolamine + 1-Alkyl-2-acylglycerol <=> CMP + 1-Alkyl-2-acylglycerophosphoethanolamine (R06364, EC 2.7.8.1). Catalysed by ethanolaminephosphotransferase: 104267643, 104281417; choline/ethanolamine phosphotransferase: CHPT1.
  sn-Glycerol 3-phosphate <=> Glycerone phosphate. sn-Glycerol 3-phosphate + NAD+ <=> Glycerone phosphate + NADH + H+ (R00842, EC 1.1.1.8). Catalysed by glycerol-3-phosphate dehydrogenase (NAD+): 104268421.
  sn-Glycerol 3-phosphate <=> Glycerol. ATP + Glycerol <=> ADP + sn-Glycerol 3-phosphate (R00847, EC 2.7.1.30). Catalysed by glycerol kinase: GK (104273040).
  sn-Glycerol 3-phosphate <=> Glycerone phosphate. sn-Glycerol 3-phosphate + FAD <=> Glycerone phosphate + FADH2 (R00848, EC 1.1.5.3). Catalysed by glycerol-3-phosphate dehydrogenase: GPD2 (104281080).
  Acylglycerone phosphate <=> O-Alkylglycerone phosphate. Acylglycerone phosphate + Long-chain alcohol <=> O-Alkylglycerone phosphate + Long-chain acid anion (R04311, EC 2.5.1.26). Catalysed by alkyldihydroxyacetonephosphate synthase: AGPS (104267691).
  1-Alkyl-2-acetyl-sn-glycerol <=> 2-Acetyl-1-alkyl-sn-glycero-3-phosphocholine. CDP-choline + 1-Alkyl-2-acetyl-sn-glycerol <=> CMP + 2-Acetyl-1-alkyl-sn-glycero-3-phosphocholine (R04321, EC 2.7.8.2). Catalysed by diacylglycerol cholinephosphotransferase: 104268326; choline/ethanolamine phosphotransferase: CHPT1.
  2-Acetyl-1-alkyl-sn-glycero-3-phosphocholine <=> 1-Organyl-2-lyso-sn-glycero-3-phosphocholine. Acetyl-CoA + 1-Organyl-2-lyso-sn-glycero-3-phosphocholine <=> CoA + 2-Acetyl-1-alkyl-sn-glycero-3-phosphocholine (R03437, EC 2.3.1.67). Catalysed by lysophosphatidylcholine acyltransferase / lyso-PAF acetyltransferase: LPCAT1 (104267426), 104277463.
  1-Organyl-2-lyso-sn-glycero-3-phosphocholine <=> 1-Radyl-2-acyl-sn-glycero-3-phosphocholine. Acyl-CoA + 1-Organyl-2-lyso-sn-glycero-3-phosphocholine <=> CoA + 1-Radyl-2-acyl-sn-glycero-3-phosphocholine (R03438, EC 2.3.1.23). Catalysed by lysophosphatidylcholine acyltransferase / lyso-PAF acetyltransferase: LPCAT1, 104277463.
  1-Organyl-2-lyso-sn-glycero-3-phosphocholine <=> 1-Radyl-2-acyl-sn-glycero-3-phosphocholine. 1-Radyl-2-acyl-sn-glycero-3-phosphocholine + H2O <=> 1-Organyl-2-lyso-sn-glycero-3-phosphocholine + Carboxylate (R07387, EC 3.1.1.4). Catalysed by secretory phospholipase A2: PLA2G12A, 104270123, 104272768, PLA2G1B, 104275497, 104275498, PLA2G12B; cytosolic phospholipase A2: 104269667, 104270504, 104270513, PLA2G4A, 104271203, 104273500, PLA2G4B, 104277600, PLA2G4F, 104277602; calcium-independent phospholipase A2: PLA2G6.
  2-Acetyl-1-alkyl-sn-glycero-3-phosphocholine <=> 1-Organyl-2-lyso-sn-glycero-3-phosphocholine. 2-Acetyl-1-alkyl-sn-glycero-3-phosphocholine + H2O <=> 1-Organyl-2-lyso-sn-glycero-3-phosphocholine + Acetate (R04452, EC 3.1.1.47). Catalysed by platelet-activating factor acetylhydrolase: 104272906, PAFAH2 (104280195); platelet-activating factor acetylhydrolase IB subunit alpha: PAFAH1B1 (104278926); platelet-activating factor acetylhydrolase IB subunit beta/gamma: PAFAH1B2 (104275690).
  1,2-Diacyl-sn-glycerol <=> Phosphatidate. ATP + 1,2-Diacyl-sn-glycerol <=> ADP + Phosphatidate (R02240, EC 2.7.1.107). Catalysed by diacylglycerol kinase (ATP): DGKH (104273034), 104274612, 104275448, 104279568, DGKQ (104280436), DGKZ (104281394).
  N-Acetyl-D-glucosamine 6-phosphate <=> D-Glucosamine 6-phosphate. N-Acetyl-D-glucosamine 6-phosphate + H2O <=> D-Glucosamine 6-phosphate + Acetate (R02059, EC 3.5.1.25). Catalysed by N-acetylglucosamine-6-phosphate deacetylase: AMDHD2 (104275835).
  cis-4-Hydroxy-D-proline <=> 1-Pyrroline-4-hydroxy-2-carboxylate. cis-4-Hydroxy-D-proline + Oxygen <=> 1-Pyrroline-4-hydroxy-2-carboxylate + Hydrogen peroxide (R04221, EC 1.4.3.3). Catalysed by D-amino-acid oxidase: DAO.
  3-(Methylthio)propanoate <=> 1,2-Dihydroxy-5-(methylthio)pent-1-en-3-one. 1,2-Dihydroxy-5-(methylthio)pent-1-en-3-one + Oxygen <=> 3-(Methylthio)propanoate + Formate + CO (R07363, EC 1.13.11.53). Catalysed by 1,2-dihydroxy-3-keto-5-methylthiopentene dioxygenase: ADI1.
  Ethylene oxide <=> Ethylene glycol. Ethylene oxide + H2O <=> Ethylene glycol (R05842, EC 3.3.2.10). Catalysed by soluble epoxide hydrolase / lipid-phosphate phosphatase: EPHX2 (104277743).
  1-Diphosinositol pentakisphosphate <=> 1D-myo-Inositol 1,5-bis(diphosphate) 2,3,4,6-tetrakisphosphate. ATP + 1-Diphosinositol pentakisphosphate <=> ADP + 1D-myo-Inositol 1,5-bis(diphosphate) 2,3,4,6-tetrakisphosphate (R10548, EC 2.7.4.21). Catalysed by inositol-hexakisphosphate 5-kinase: IP6K1 (104270157), IP6K2 (104281180), IP6K3 (104281445).
  Phytic acid <=> 5-PP-InsP5. ATP + Phytic acid <=> ADP + 5-PP-InsP5 (R09087, EC 2.7.4.21). Catalysed by inositol-hexakisphosphate 5-kinase: IP6K1, IP6K2, IP6K3.
  Calcidiol <=> Secalciferol. Calcidiol + 2 Reduced adrenal ferredoxin + 2 H+ + Oxygen <=> Secalciferol + 2 Oxidized adrenal ferredoxin + H2O (R09516, EC 1.14.15.16). Catalysed by vitamin D3 24-hydroxylase: 104274781.
  Calcitriol <=> Calcitetrol. Calcitriol + 2 Reduced adrenal ferredoxin + 2 H+ + Oxygen <=> Calcitetrol + 2 Oxidized adrenal ferredoxin + H2O (R09515, EC 1.14.15.16). Catalysed by vitamin D3 24-hydroxylase: 104274781.
  1-Acylglycerol <=> 1-Acyl-sn-glycerol 3-phosphate. ATP + 1-Acylglycerol <=> ADP + 1-Acyl-sn-glycerol 3-phosphate (R02757, EC 2.7.1.94). Catalysed by acylglycerol kinase: AGK (104268758).
  1-Acylglycerol <=> 1,2-Diacyl-sn-glycerol. Acyl-CoA + 1-Acylglycerol <=> CoA + 1,2-Diacyl-sn-glycerol (R03755, EC 2.3.1.22). Catalysed by 2-acylglycerol O-acyltransferase 2: 104271495; 2-acylglycerol O-acyltransferase 1: MOGAT1 (104272572).
  1-Acylglycerol <=> 1,2-Diacyl-sn-glycerol. 2,3-Dehydroacyl-CoA + 1-Acylglycerol <=> CoA + 1,2-Diacyl-sn-glycerol (R03756, EC 2.3.1.22). Catalysed by 2-acylglycerol O-acyltransferase 2: 104271495; 2-acylglycerol O-acyltransferase 1: MOGAT1.
  Lactosylceramide <=> Globotriaosylceramide. H2O + Globotriaosylceramide <=> D-Galactose + Lactosylceramide (R05961, EC 3.2.1.22). Catalysed by alpha-galactosidase: GLA.
  Globotriaosylceramide <=> Globoside. H2O + Globoside <=> N-Acetyl-D-galactosamine + Globotriaosylceramide (R05963, EC 3.2.1.52). Catalysed by hexosaminidase: HEXA, HEXB.
  Globoside <=> Galactosylgloboside. UDP-D-galactose + Globoside <=> UDP + Galactosylgloboside (R05964, EC 2.4.1.-). Catalysed by beta-1,3-galactosyltransferase 5: B3GALT5.
  Galactosylgloboside <=> Monosialylgalactosylgloboside. CMP-N-acetylneuraminate + Galactosylgloboside <=> CMP + Monosialylgalactosylgloboside (R05967, EC 2.4.3.2). Catalysed by beta-galactoside alpha-2,3-sialyltransferase (sialyltransferase 4A): ST3GAL1.
  Globoside <=> IV4-alpha-Gal-Gb4Cer. UDP-D-galactose + Globoside <=> UDP + IV4-alpha-Gal-Gb4Cer (R11376, EC 2.4.1.228). Catalysed by lactosylceramide 4-alpha-galactosyltransferase: 104268901.
  IV4-alpha-Gal-Gb4Cer <=> NORint. UDP-N-acetyl-D-galactosamine + IV4-alpha-Gal-Gb4Cer <=> UDP + NORint (R11379, EC 2.4.1.79). Catalysed by galactosylgalactosylglucosylceramide beta-D-acetylgalactosaminyltransferase: B3GALNT1.
  NORint <=> NOR2 antigen. UDP-D-galactose + NORint <=> UDP + NOR2 antigen (R11377, EC 2.4.1.228). Catalysed by lactosylceramide 4-alpha-galactosyltransferase: 104268901.
  GM1 <=> GD1a. CMP-N-acetylneuraminate + GM1 <=> CMP + GD1a (R05942, EC 2.4.3.2). Catalysed by beta-galactoside alpha-2,3-sialyltransferase (sialyltransferase 4A): ST3GAL1.
  GD1a <=> GT1a. CMP-N-acetylneuraminate + GD1a <=> CMP + GT1a (R05943, EC 2.4.3.-). Catalysed by alpha-N-acetyl-neuraminate alpha-2,8-sialyltransferase (sialyltransferase 8E): ST8SIA5.
  GM2 <=> GM1. GM1 + H2O <=> GM2 + D-Galactose (R06010, EC 3.2.1.23). Catalysed by beta-galactosidase: GLB1.
  GM3 <=> GM2. GM2 + H2O <=> GM3 + N-Acetyl-D-galactosamine (R06004, EC 3.2.1.52). Catalysed by hexosaminidase: HEXA, HEXB.
  GD1b <=> GT1b. CMP-N-acetylneuraminate + GD1b <=> CMP + GT1b (R05949, EC 2.4.3.2). Catalysed by beta-galactoside alpha-2,3-sialyltransferase (sialyltransferase 4A): ST3GAL1.
  GT1b <=> GQ1b. CMP-N-acetylneuraminate + GT1b <=> CMP + GQ1b (R05950, EC 2.4.99.-). Catalysed by alpha-N-acetyl-neuraminate alpha-2,8-sialyltransferase (sialyltransferase 8E): ST8SIA5.
  Choline phosphate <=> Choline. Choline phosphate + H2O <=> Choline + Orthophosphate (R06871, EC 3.1.3.75). Catalysed by phosphoethanolamine/phosphocholine phosphatase: PHOSPHO1 (104270653).
  Phosphatidylethanolamine <=> Phosphatidate. Phosphatidylethanolamine + H2O <=> Ethanolamine + Phosphatidate (R02051, EC 3.1.4.4). Catalysed by phospholipase D1/2: PLD1; phospholipase D3/4: PLD4.
  Phosphatidylethanolamine <=> Phosphatidylserine. Phosphatidylethanolamine + L-Serine <=> Phosphatidylserine + Ethanolamine (R07376, EC 2.7.8.29). Catalysed by phosphatidylserine synthase 2: PTDSS2 (104274807).
  CDP-diacylglycerol <=> Phosphatidylglycerophosphate. CDP-diacylglycerol + sn-Glycerol 3-phosphate <=> CMP + Phosphatidylglycerophosphate (R01801, EC 2.7.8.5). Catalysed by CDP-diacylglycerol---glycerol-3-phosphate 3-phosphatidyltransferase: PGS1 (104274157).
  CDP-diacylglycerol + Phosphatidylglycerol <=> Cardiolipin. Phosphatidylglycerol + CDP-diacylglycerol <=> Cardiolipin + CMP (R02030, EC 2.7.8.41). Catalysed by cardiolipin synthase (CMP-forming): CRLS1 (104268602).
  D-Glucose 6-phosphate <=> D-Glucose. ATP + D-Glucose <=> ADP + D-Glucose 6-phosphate (R00299, EC 2.7.1.1). Catalysed by hexokinase: HK1, HKDC1, 104281200.
  D-Glucose 6-phosphate <=> D-Glucose. D-Glucose 6-phosphate + H2O <=> D-Glucose + Orthophosphate (R00303, EC 3.1.3.9). Catalysed by glucose-6-phosphatase: G6PC2, G6PC1.
  D-Glucose 6-phosphate <=> D-Fructose 6-phosphate (R00771, EC 5.3.1.9). Catalysed by glucose-6-phosphate isomerase: GPI.
  D-Ornithine <=> 5-Amino-2-oxopentanoic acid. D-Ornithine + H2O + Oxygen <=> 5-Amino-2-oxopentanoic acid + Ammonia + Hydrogen peroxide (R02457, EC 1.4.3.3). Catalysed by D-amino-acid oxidase: DAO.
  Lactosylceramide <=> Glucosylceramide. Lactosylceramide + H2O <=> Glucosylceramide + D-Galactose (R03355, EC 3.2.1.23). Catalysed by beta-galactosidase: GLB1.
  Asialo-GM1 <=> GM1b. CMP-N-acetylneuraminate + Asialo-GM1 <=> CMP + GM1b (R05957, EC 2.4.3.2). Catalysed by beta-galactoside alpha-2,3-sialyltransferase (sialyltransferase 4A): ST3GAL1.
  GM1b <=> GD1c. CMP-N-acetylneuraminate + GM1b <=> CMP + GD1c (R05958). Catalysed by alpha-N-acetyl-neuraminate alpha-2,8-sialyltransferase (sialyltransferase 8E): ST8SIA5.
  Lactosylceramide <=> Lactosylceramide sulfate. 3'-Phosphoadenylyl sulfate + Lactosylceramide <=> Adenosine 3',5'-bisphosphate + Lactosylceramide sulfate (R12960, EC 2.8.2.11). Catalysed by galactosylceramide sulfotransferase: GAL3ST1.
  Lactosylceramide sulfate <=> Gangliotriaosylceramide-II3 sulfate. Gangliotriaosylceramide-II3 sulfate + H2O <=> Lactosylceramide sulfate + N-Acetyl-D-galactosamine (R12963, EC 3.2.1.52). Catalysed by hexosaminidase: HEXA, HEXB.
  Glutathione <=> Cys-Gly. Glutathione + H2O <=> Cys-Gly + L-Glutamate (R00494, EC 3.4.19.13). Catalysed by gamma-glutamyltranspeptidase / glutathione hydrolase: GGT7 (104276492); gamma-glutamyltranspeptidase / glutathione hydrolase / leukotriene-C4 hydrolase: GGT5 (104274988), GGT1 (104274989).
  Cys-Gly <=> Glycine + L-Cysteine. Cys-Gly + H2O <=> L-Cysteine + Glycine (R00899, EC 3.4.11.1). Catalysed by cytosol aminopeptidase: LAP3 (104267305).
  Glutathione <=> (5-L-Glutamyl)-L-amino acid. Glutathione + L-Amino acid <=> Cys-Gly + (5-L-Glutamyl)-L-amino acid (R01262, EC 2.3.2.2). Catalysed by gamma-glutamyltranspeptidase / glutathione hydrolase: GGT7; gamma-glutamyltranspeptidase / glutathione hydrolase / leukotriene-C4 hydrolase: GGT5, GGT1.
  (5-L-Glutamyl)-L-amino acid <=> 5-Oxoproline. (5-L-Glutamyl)-L-amino acid <=> 5-Oxoproline + L-Amino acid (R03749, EC 4.3.2.9). Catalysed by gamma-glutamylcyclotransferase: GGCT.
  Glutathione <=> R-S-Glutathione. RX + Glutathione <=> Halide + R-S-Glutathione (R03522, EC 2.5.1.18). Catalysed by glutathione S-transferase: 104266977, 104267204, MGST1 (104267901), MGST3 (104270406), MGST2 (104270879), 104271512, 104273573, 104276643, GSTO1 (104278193); prostaglandin-H2 D-isomerase / glutathione transferase: HPGDS (104275729); glutathione S-transferase kappa 1: GSTK1 (104280611); glutathione transferase: LANCL1 (104281243).
  R-S-Glutathione <=> R-S-Cysteinylglycine. R-S-Glutathione + H2O <=> R-S-Cysteinylglycine + L-Glutamate (R03916, EC 2.3.2.2). Catalysed by gamma-glutamyltranspeptidase / glutathione hydrolase: GGT7; gamma-glutamyltranspeptidase / glutathione hydrolase / leukotriene-C4 hydrolase: GGT5, GGT1.
  R-S-Cysteinylglycine <=> S-Substituted L-cysteine. R-S-Cysteinylglycine + H2O <=> S-Substituted L-cysteine + Glycine (R04951, EC 3.4.11.1). Catalysed by cytosol aminopeptidase: LAP3.
  Glutathione disulfide <=> Glutathione. 2 Glutathione + NADP+ <=> Glutathione disulfide + NADPH + H+ (R00115, EC 1.8.1.7). Catalysed by glutathione reductase (NADPH): GSR (104277713).
  Glutathione <=> 5-Oxoproline + Cys-Gly. Glutathione <=> Cys-Gly + 5-Oxoproline (R11861, EC 4.3.2.7). Catalysed by glutathione-specific gamma-glutamylcyclotransferase: CHAC2 (104267134), CHAC1 (104270134).
  Glutathione disulfide <=> Glutathione. Hydrogen peroxide + 2 Glutathione <=> Glutathione disulfide + 2 H2O (R00274, EC 1.11.1.9). Catalysed by glutathione peroxidase: GPX8 (104268992), GPX7 (104276101), GPX3 (104280845).
  Glutathione disulfide <=> Glutathione. Insulin + 2 Glutathione <=> Reduced insulin + Glutathione disulfide (R02824, EC 1.8.4.2). Catalysed by protein-disulfide reductase (glutathione): TXNDC12 (104269083).
  Glutathione disulfide <=> Glutathione. Protein dithiol + Glutathione disulfide <=> Protein disulfide + 2 Glutathione (R03915, EC 1.8.4.2). Catalysed by protein-disulfide reductase (glutathione): TXNDC12.
  Glutathione disulfide <=> Glutathione. 2 Glutathione + ROOH <=> Glutathione disulfide + H2O + ROH (R12578, EC 1.11.1.27). Catalysed by peroxiredoxin 6: PRDX6.
  Lc4Cer <=> 3'-isoLM1. CMP-N-acetylneuraminate + Lc4Cer <=> CMP + 3'-isoLM1 (R06153, EC 2.4.3.6). Catalysed by N-acetyllactosaminide alpha-2,3-sialyltransferase (sialyltransferase 6): ST3GAL3 (104275933); beta-galactoside alpha-2,3-sialyltransferase (sialyltransferase 4C): ST3GAL4 (104270014).
  3'-isoLM1 <=> Fuc-3'-isoLM1. GDP-L-fucose + 3'-isoLM1 <=> GDP + Fuc-3'-isoLM1 (R06165, EC 2.4.1.65). Catalysed by galactoside 3(4)-fucosyltransferase 3: 104275898.
  IV2Fuc-Lc4Cer <=> IV2Fuc,III4Fuc-Lc4Cer. GDP-L-fucose + IV2Fuc-Lc4Cer <=> GDP + IV2Fuc,III4Fuc-Lc4Cer (R06163, EC 2.4.1.65). Catalysed by galactoside 3(4)-fucosyltransferase 3: 104275898.
  IV2Fuc-Lc4Cer <=> Type IB glycolipid. UDP-D-galactose + IV2Fuc-Lc4Cer <=> UDP + Type IB glycolipid (R06168, EC 2.4.1.37). Catalysed by histo-blood group ABO system transferase: 104272769.
  Type IB glycolipid <=> BLeb glycolipid. GDP-L-fucose + Type IB glycolipid <=> GDP + BLeb glycolipid (R06164, EC 2.4.1.65). Catalysed by galactoside 3(4)-fucosyltransferase 3: 104275898.
  Paragloboside <=> nLc5Cer. UDP-N-acetyl-D-glucosamine + Paragloboside <=> UDP + nLc5Cer (R05975, EC 2.4.1.149). Catalysed by N-acetyllactosaminide beta-1,3-N-acetylglucosaminyltransferase: B3GNT2 (104272031); beta-1,3-N-acetylglucosaminyltransferase 3: 104271044.
  nLc5Cer <=> nLc6Cer. UDP-D-galactose + nLc5Cer <=> UDP + nLc6Cer (R06033, EC 2.4.1.-). Catalysed by beta-1,4-galactosyltransferase 1: 104277655; beta-1,4-galactosyltransferase 3: B4GALT3; beta-1,4-galactosyltransferase 4: B4GALT4.
  nLc6Cer <=> (Gal)3 (Glc)1 (GlcNAc)3 (Cer)1. UDP-N-acetyl-D-glucosamine + nLc6Cer <=> UDP + G00077 (R06189, EC 2.4.1.150). Catalysed by N-acetyllactosaminide beta-1,6-N-acetylglucosaminyltransferase: GCNT2 (104276295).
  Type II B antigen <=> III3,IV2Fuca,IV3Gala-nLc4-Cer. Type II B antigen + GDP-L-fucose <=> III3,IV2Fuca,IV3Gala-nLc4-Cer + GDP (R13174, EC 2.4.1.65). Catalysed by galactoside 3(4)-fucosyltransferase 3: 104275898.
  IV2Fuc-nLc4Cer <=> Type II B antigen. UDP-D-galactose + IV2Fuc-nLc4Cer <=> UDP + Type II B antigen (R06029, EC 2.4.1.37). Catalysed by histo-blood group ABO system transferase: 104272769.
  IV2Fuc-nLc4Cer <=> III3,IV2Fuc-nLc4Cer. GDP-L-fucose + IV2Fuc-nLc4Cer <=> GDP + III3,IV2Fuc-nLc4Cer (R06095, EC 2.4.1.152, 2.4.1.65). Catalysed by galactoside 3(4)-fucosyltransferase 3: 104275898; 4-galactosyl-N-acetylglucosaminide 3-alpha-L-fucosyltransferase: FUT9 (104275377).
  Paragloboside <=> III3Fuc-nLc4Cer. GDP-L-fucose + Paragloboside <=> GDP + III3Fuc-nLc4Cer (R06025, EC 2.4.1.152, 2.4.1.65). Catalysed by galactoside 3(4)-fucosyltransferase 3: 104275898; 4-galactosyl-N-acetylglucosaminide 3-alpha-L-fucosyltransferase: FUT9.
